kegg_model (ArnaudBelcour/kegg2bipartitegraph): Pinene, camphor and geraniol degradation
Organism: an organism or community that the file does not name
54 reactions and 25 genes.

1. (+)-camphor,reduced-putidaredoxin:oxygen oxidoreductase (5-hydroxylating) (R03818)
   Reduced putidaredoxin + (+)-Camphor + Oxygen => (+)-exo-5-Hydroxycamphor + Oxidized putidaredoxin + H2O  (cytosol)
   Genes: K21569 or K21570 or K26398

2. 5-exo-hydroxycamphor:NAD+ oxidoreductase (R10021)
   (+)-exo-5-Hydroxycamphor + NAD+ => (+)-Bornane-2,5-dione + NADH + H+  (cytosol)
   Genes: K19649

3. (+)-bornane-2,5-dione,FMNH2:oxygen oxidoreductase (1,2-lactonizing) (R04102)
   (+)-Bornane-2,5-dione + Reduced FMN + Oxygen => 5-Oxo-1,2-campholide + FMN + H2O  (cytosol)
   Genes: K21731

4. R544-RXN (R10022)
   5-Oxo-1,2-campholide => [(1R)-2,2,3-Trimethyl-5-oxocyclopent-3-enyl]acetate  (cytosol)

5. [(1R)-2,2,3-trimethyl-5-oxocyclopent-3-enyl]acetate:CoA ligase (AMP-forming) (R10003)
   [(1R)-2,2,3-Trimethyl-5-oxocyclopent-3-enyl]acetate + ATP + CoA => AMP + Diphosphate + [(1R)-2,2,3-Trimethyl-5-oxocyclopent-3-enyl]acetyl-CoA  (cytosol)

6. [(1R)-2,2,3-trimethyl-5-oxocyclopent-3-enyl]acetyl-CoA,NADPH:oxygen oxidoreductase (1,5-lactonizing) (R10044)
   [(1R)-2,2,3-Trimethyl-5-oxocyclopent-3-enyl]acetyl-CoA + Oxygen + NADPH + H+ => [(2R)-3,3,4-Trimethyl-6-oxo-3,6-dihydro-1H-pyran-2-yl]acetyl-CoA + NADP+ + H2O  (cytosol)
   Genes: K21730

7. geraniol:NAD+ oxidoreductase (R10308)
   Geraniol + NAD+ => Geranial + NADH + H+  (cytosol)
   Genes: K19653

8. geranial:NAD+ oxidoreductase (R08086)
   Geranial + NAD+ + H2O => Geranic acid + NADH + H+  (cytosol)
   Genes: K17832

9. rxn07886 (R08097)
   Geranic acid + CoA => trans-Geranyl-CoA + H2O  (cytosol)

10. rxn07887 (R08098)
   trans-Geranyl-CoA => Geranoyl-CoA  (cytosol)

11. geranoyl-CoA:carbon-dioxide ligase (ADP-forming) (R03494)
   ATP + Geranoyl-CoA + HCO3- => ADP + Orthophosphate + 3-(4-Methylpent-3-en-1-yl)pent-2-enedioyl-CoA  (cytosol)
   Genes: K13777 or K13778

12. rxn07872 (R08083)
   Nerol + NADP+ => cis-Citral + NADPH + H+  (cytosol)
   Genes: K12957

13. rxn07888 (R08099)
   cis-Citral => Geranial  (cytosol)

14. 3-(4-methylpent-3-en-1-yl)-pent-2-enedioyl-CoA hydro-lyase (R03493)
   3-Hydroxy-3-(4-methylpent-3-en-1-yl)glutaryl-CoA => 3-(4-Methylpent-3-en-1-yl)pent-2-enedioyl-CoA + H2O  (cytosol)
   Genes: K13779

15. alcohol dehydrogenase [NAD(P)+] (R10125)
   beta-Citronellol + NAD+ => (R)-(+)-Citronellal + NADH + H+  (cytosol)
   Genes: K13774 or K13775

16. rxn07876 (R08087)
   (R)-(+)-Citronellal + NAD+ + H2O => Citronellate + NADH + H+  (cytosol)
   Genes: K13774 or K13775

17. citronellyl-CoA ligase (R08088)
   Citronellate + CoA + ATP => Citronellyl-CoA + AMP + Diphosphate  (cytosol)
   Genes: K13776

18. rxn07878 (R08089)
   Citronellyl-CoA + Acceptor => Geranoyl-CoA + Reduced acceptor  (cytosol)
   Genes: K11731

19. alpha-pinene dehydrogenase (R06401)
   alpha-Pinene + Reduced acceptor + Oxygen => Myrtenol + H2O + Acceptor  (cytosol)

20. myrtenal dehydrogenase (R06403)
   Myrtenal + H2O + Acceptor => Myrtenic acid + Reduced acceptor  (cytosol)

21. myrtenol dehydrogenase (R06402)
   Myrtenol + Oxygen + Acceptor => Myrtenal + 2 H2O + Reduced acceptor  (cytosol)

22. 3-hydroxy-3-(4-methylpent-3-en-1-yl)glutaryl-CoA acetate-lyase (7-methyl-3-oxooct-6-enoyl-CoA-forming) (R08090)
   3-Hydroxy-3-(4-methylpent-3-en-1-yl)glutaryl-CoA => 7-Methyl-3-oxo-6-octenoyl-CoA + Acetate  (cytosol)
   Genes: K01640

23. 7-methyl-3-oxo-6-octenoyl-CoA:acetyl-CoA C-acyltransferase (R08091)
   7-Methyl-3-oxo-6-octenoyl-CoA + CoA => 5-Methylhex-4-enoyl-CoA + Acetyl-CoA  (cytosol)
   Genes: K00632

24. rxn07881 (R08092)
   5-Methylhex-4-enoyl-CoA + FAD => (2E)-5-Methylhexa-2,4-dienoyl-CoA + FADH2  (cytosol)

25. 3-hydroxy-5-methylhex-4-enoyl-CoA hydro-lyase (R08093)
   (2E)-5-Methylhexa-2,4-dienoyl-CoA + H2O => 3-Hydroxy-5-methylhex-4-enoyl-CoA  (cytosol)
   Genes: K01692 or K01782 or K01825

26. 3-hydroxy-5-methylhex-4-enoyl-CoA:NAD+ oxidoreductase (R08094)
   3-Hydroxy-5-methylhex-4-enoyl-CoA + NAD+ => 5-Methyl-3-oxo-4-hexenoyl-CoA + NADH + H+  (cytosol)
   Genes: K00022 or K01782 or K01825

27. 3-methylcrotonyl-CoA:acetyl-CoA C-acyltransferase (R08095)
   5-Methyl-3-oxo-4-hexenoyl-CoA + CoA => 3-Methylcrotonyl-CoA + Acetyl-CoA  (cytosol)
   Genes: K00632

28. alcohol dehydrogenase [NAD(P)+] (R10126)
   (-)-Citronellol + NAD+ => (S)-(-)-Citronellal + NADH + H+  (cytosol)
   Genes: K13774 or K13775

29. rxn07885 (R08096)
   (S)-(-)-Citronellal + NAD+ + H2O => Citronellate + NADH + H+  (cytosol)
   Genes: K13774 or K13775

30. (+)-camphor,reduced putidaredoxin:oxygen oxidoreductase (6-endo-hydroxylating) (R10047)
   (+)-Camphor + Reduced putidaredoxin + Oxygen => (+)-6-endo-Hydroxycamphor + Oxidized putidaredoxin + H2O  (cytosol)

31. R13094
   (+)-6-endo-Hydroxycamphor => Bornane-2,6-dione  (cytosol)

32. bornane-2,6-dione hydrolase (R10051)
   Bornane-2,6-dione + H2O => [(1S)-4-Hydroxy-2,2,3-trimethylcyclopent-3-enyl]acetate  (cytosol)
   Genes: K20765

33. alpha-pinene monooxygenase (R06404)
   alpha-Pinene + Oxygen + 2 H+ + 2 e- => Pinocarveol + H2O  (cytosol)

34. pinocarveol dehydrogenase (R06405)
   Pinocarveol => Pinocarvone + H+  (cytosol)

35. rxn07874 (R08085)
   (-)-Citronellol + NADP+ => (S)-(-)-Citronellal + NADPH + H+  (cytosol)

36. (+)-camphor,NADPH:oxygen oxidoreductase (6-exo-hydroxylating) (R10045)
   (+)-Camphor + NADPH + H+ + Oxygen => (+)-6-exo-Hydroxycamphor + NADP+ + H2O  (cytosol)

37. R13095
   (+)-6-exo-Hydroxycamphor => Bornane-2,6-dione  (cytosol)

38. alpha-pinene monooxygenase (R06406)
   alpha-Pinene + NADH + H+ + Oxygen => alpha-Pinene-oxide + NAD+ + H2O  (cytosol)

39. alpha-pinene-oxide lyase (ring-opening) (R04040)
   alpha-Pinene-oxide => (Z)-2-Methyl-5-isopropylhexa-2,5-dienal  (cytosol)
   Genes: K26397

40. cis-2-methyl-5-isopropylhexa-2,5-dienal dehydrogenase (R06407)
   (Z)-2-Methyl-5-isopropylhexa-2,5-dienal + NAD+ + H2O => cis-2-Methyl-5-isopropylhexa-2,5-dienoic acid + NADH + H+  (cytosol)

41. cis-2-methyl-5-isopropylhexa-2,5-dienoate-CoA ligase (R06409)
   cis-2-Methyl-5-isopropylhexa-2,5-dienoic acid + ATP + CoA => cis-2-Methyl-5-isopropylhexa-2,5-dienoyl-CoA + AMP + Diphosphate  (cytosol)

42. 3-hydroxy-2,6-dimethyl-5-methylene-heptanoyl-CoA hydro-lyase (R06411)
   cis-2-Methyl-5-isopropylhexa-2,5-dienoyl-CoA + H2O => 3-Hydroxy-2,6-dimethyl-5-methylene-heptanoyl-CoA  (cytosol)
   Genes: K01692 or K01782 or K01825

43. 3-hydroxy-2,6-dimethyl-5-methylene-heptanoyl-CoA dehydrogenase (R06413)
   3-Hydroxy-2,6-dimethyl-5-methylene-heptanoyl-CoA + NAD+ => 2,6-Dimethyl-5-methylene-3-oxo-heptanoyl-CoA + NADH + H+  (cytosol)

44. 2,6-dimethyl-5-methylene-3-oxo-heptanoyl-CoA C-acetyltransferase (R06414)
   2,6-Dimethyl-5-methylene-3-oxo-heptanoyl-CoA + CoA => 3-Isopropylbut-3-enoyl-CoA + Propanoyl-CoA  (cytosol)

45. 3-isopropylbut-3-enoyl-CoA thioesterase (R06415)
   3-Isopropylbut-3-enoyl-CoA + H2O => 3-Isopropyl-3-butenoic acid + CoA  (cytosol)

46. geraniol:NADP+ oxidoreductase (R03581)
   Geraniol + NADP+ => Geranial + NADPH + H+  (cytosol)
   Genes: K12957

47. rxn07873 (R08084)
   beta-Citronellol + NADP+ => (R)-(+)-Citronellal + NADPH + H+  (cytosol)

48. (-)-camphor,reduced putidaredoxin:oxygen oxidoreductase (R13092)
   (-)-Camphor + Reduced putidaredoxin + Oxygen => (-)-3-exo-Hydroxycamphor + Oxidized putidaredoxin + H2O  (cytosol)
   Genes: K21569 or K21570 or K26398

49. 3-exo-hydroxycamphor:NAD+ oxidoreductase (R13093)
   (-)-3-exo-Hydroxycamphor + NAD+ => (-)-Bornane-2,5-dione + NADH + H+  (cytosol)
   Genes: K19649

50. (-)-bornane-2,5-dione,FMNH2:oxygen oxidoreductase (1,2-lactonizing) (R12149)
   (-)-Bornane-2,5-dione + Reduced FMN + Oxygen => (-)-5-Oxo-1,2-campholide + FMN + H2O  (cytosol)
   Genes: K23020

51. R13091
   (-)-5-Oxo-1,2-campholide => [(1R)-2,2,3-Trimethyl-5-oxocyclopent-3-enyl]acetate  (cytosol)

52. trans-2-methyl-5-isopropylhexa-2,5-dienal dehydrogenase (R06408)
   trans-2-Methyl-5-isopropylhexa-2,5-dienal + NAD+ + H2O => trans-2-Methyl-5-isopropylhexa-2,5-dienoic acid + NADH + H+  (cytosol)

53. trans-2-methyl-5-isopropylhexa-2,5-dienoate-CoA ligase (R06410)
   trans-2-Methyl-5-isopropylhexa-2,5-dienoic acid + ATP + CoA => trans-2-Methyl-5-isopropylhexa-2,5-dienoyl-CoA + AMP + Diphosphate  (cytosol)

54. trans-2-methyl-5-isopropylhexa-2,5-dienoyl-CoA hydro-lyase (R06412)
   trans-2-Methyl-5-isopropylhexa-2,5-dienoyl-CoA + H2O => 3-Hydroxy-2,6-dimethyl-5-methylene-heptanoyl-CoA  (cytosol)
   Genes: K01692 or K01782 or K01825

Genes: K21731, K21569, K21570, K26398, K13776, K13774, K13775, K21730, K19653, K12957, K13779, K19649, K01640, K20765, K00632, K17832, K01692, K01782, K01825, K00022, K23020, K13777, K13778, K11731, K26397